Organism: Homo sapiens
Category: Metabolite Pathway / Metabolic

Description
A triglyceride (TG, triacylglycerol, TAG, or triacylglyceride) is an ester derived from glycerol and three fatty acids. Triglycerides are the main constituents of body fat in humans and other animals, as well as vegetable fat. They are also present in the blood to enable the bidirectional transference of adipose fat and blood glucose from the liver, and are a major component of human skin oils. (Wikipedia) De novo biosynthesis of triglycerides is also known as the phosphatidic acid pathway, and it is mainly associated with the liver and adipose tissue. All membrane-localized enzymes are coloured dark green in the image. First, dihydroxyacetone phosphate (or glycerone phosphate) from glycolysis is used by the cytosolic enzyme glycerol-3-phosphate dehydrogenase [NAD(+)] to synthesize sn-glycerol 3-phosphate. Second, the mitochondrial outer membrane enzyme glycerol-3-phosphate acyltransferase esterifies an acyl-group to the sn-1 position of sn-glycerol 3-phosphate to form 1-acyl-sn-glycerol 3-phosphate (lysophosphatidic acid or LPA). The next three steps are localized to the endoplasmic reticulum membrane. The enzyme 1-acyl-sn-glycerol-3-phosphate acyltransferase converts LPA into phosphatidic acid (1,2-diacyl-sn-glycerol 3-phosphate) by esterifying an acyl-group to the sn-2 position of the glycerol backbone. Next, magnesium-dependent phosphatidate phosphatase catalyzes the conversion of phosphatidic acid into diacylglycerol. Last, the enzyme diacylglycerol O-acyltransferase synthesizes triacylglycerol from diacylglycerol and a fatty acyl-CoA.

Reactions and transport
1. NADH + Dihydroxyacetone phosphate + Hydrogen Ion => NAD + Glycerol 3-phosphate; catalysed by Glycerol-3-phosphate dehydrogenase [NAD(+)], cytoplasmic (GPD1)
2. Oleoyl-CoA + Glycerol 3-phosphate => Coenzyme A + LPA(18:1(9Z)/0:0); catalysed by Glycerol-3-phosphate acyltransferase 1, mitochondrial (GPAM)
3. Clupanodonoyl-CoA + LPA(18:1(9Z)/0:0) => Coenzyme A + PA(18:1(9Z)/22:5(7Z,10Z,13Z,16Z,19Z)); catalysed by 1-acyl-sn-glycerol-3-phosphate acyltransferase alpha (AGPAT1)
4. Water + PA(18:1(9Z)/22:5(7Z,10Z,13Z,16Z,19Z)) => DG(18:1(9Z)/22:5(7Z,10Z,13Z,16Z,19Z)/0:0) + Phosphate; catalysed by Phosphatidate phosphatase LPIN1 (LPIN1)
5. DG(18:1(9Z)/22:5(7Z,10Z,13Z,16Z,19Z)/0:0) + Adrenoyl-CoA => Coenzyme A + TG(18:1(9Z)/22:5(7Z,10Z,13Z,16Z,19Z)/22:4(7Z,10Z,13Z,16Z)); catalysed by Diacylglycerol O-acyltransferase 1 (DGAT1)

Linked pathways
Glycolysis via Dihydroxyacetone phosphate

Proteins
Glycerol-3-phosphate acyltransferase 1, mitochondrial (GPAM, Q9HCL2); Glycerol-3-phosphate dehydrogenase [NAD(+)], cytoplasmic (GPD1, P21695); 1-acyl-sn-glycerol-3-phosphate acyltransferase alpha (AGPAT1, Q99943); Diacylglycerol O-acyltransferase 1 (DGAT1, O75907); Phosphatidate phosphatase LPIN1 (LPIN1, Q14693)

Metabolites
Adrenoyl-CoA; Clupanodonoyl-CoA; Coenzyme A; DG(18:1(9Z)/22:5(7Z,10Z,13Z,16Z,19Z)/0:0); Dihydroxyacetone phosphate; Glycerol 3-phosphate; Hydrogen Ion; LPA(18:1(9Z)/0:0); NAD; NADH; Oleoyl-CoA; PA(18:1(9Z)/22:5(7Z,10Z,13Z,16Z,19Z)); Phosphate; TG(18:1(9Z)/22:5(7Z,10Z,13Z,16Z,19Z)/22:4(7Z,10Z,13Z,16Z)); Water

References
PMID 18238778, PMID 21873652, PMID 16214399, PMID 8944226, PMID 24549054, PMID 7772607, PMID 14702039, PMID 17974005

Pathway: De Novo Triacylglycerol Biosynthesis TG(18:1(9Z)/22:5(7Z,10Z,13Z,16Z,19Z)/22:4(7Z,10Z,13Z,16Z)) (SMP0022541, PW023416)